2-Oxocarboxylic acid metabolism - Bifidobacterium catenulatum DSM 16992 = JCM 1194 = LMG 11043
KEGG pathway bcat01210
Organism: Bifidobacterium catenulatum DSM 16992 = JCM 1194 = LMG 11043 (Prokaryotes > Bacteria > Actinomycetota > Bifidobacterium)
Projected from a reference pathway through KEGG orthologs, so not all of it need apply to this organism.
Only part of this genome's gene assignments is listed here.
Class: Pathway map

## Valine/isoleucine biosynthesis, pyruvate => valine / 2-oxobutanoate => isoleucine (module M00019, complete in this genome)
1. Pyruvate => (S)-2-Acetolactate. (S)-2-Acetolactate + CO2 <=> 2 Pyruvate (R00226, EC 2.2.1.6). Catalysed by acetolactate synthase I/II/III large subunit: BBCT_0198; acetolactate synthase I/III small subunit: BBCT_0197.
2. (S)-2-Acetolactate <=> 3-Hydroxy-3-methyl-2-oxobutanoic acid (R05071, EC 1.1.1.86). Catalysed by ketol-acid reductoisomerase: BBCT_0063, BBCT_0064.
3. 3-Hydroxy-3-methyl-2-oxobutanoic acid => (R)-2,3-Dihydroxy-3-methylbutanoate. (R)-2,3-Dihydroxy-3-methylbutanoate + NADP+ <=> 3-Hydroxy-3-methyl-2-oxobutanoic acid + NADPH + H+ (R04440, EC 1.1.1.86). Catalysed by ketol-acid reductoisomerase: BBCT_0063, BBCT_0064.
Alternative to steps 2-3: (S)-2-Acetolactate => (R)-2,3-Dihydroxy-3-methylbutanoate. (R)-2,3-Dihydroxy-3-methylbutanoate + NADP+ <=> (S)-2-Acetolactate + NADPH + H+ (R04439, EC 1.1.1.86). Catalysed by ketol-acid reductoisomerase: BBCT_0063, BBCT_0064.
4. (R)-2,3-Dihydroxy-3-methylbutanoate => 3-Methyl-2-oxobutanoic acid. (R)-2,3-Dihydroxy-3-methylbutanoate <=> 3-Methyl-2-oxobutanoic acid + H2O (R04441, EC 4.2.1.9). Catalysed by dihydroxy-acid dehydratase: BBCT_0541.
5. 3-Methyl-2-oxobutanoic acid <=> L-Valine. L-Valine + 2-Oxoglutarate <=> 3-Methyl-2-oxobutanoic acid + L-Glutamate (R01214, EC 2.6.1.42). Catalysed by branched-chain amino acid aminotransferase: BBCT_0790.
6. New starting compound: 2-Oxobutanoate => (S)-2-Aceto-2-hydroxybutanoate. Pyruvate + 2-Oxobutanoate <=> (S)-2-Aceto-2-hydroxybutanoate + CO2 (R08648, EC 2.2.1.6). Catalysed by acetolactate synthase I/II/III large subunit: BBCT_0198; acetolactate synthase I/III small subunit: BBCT_0197.
7. (S)-2-Aceto-2-hydroxybutanoate <=> (R)-3-Hydroxy-3-methyl-2-oxopentanoate (R05069, EC 1.1.1.86). Catalysed by ketol-acid reductoisomerase: BBCT_0063, BBCT_0064.
8. (R)-3-Hydroxy-3-methyl-2-oxopentanoate => (R)-2,3-Dihydroxy-3-methylpentanoate. (R)-2,3-Dihydroxy-3-methylpentanoate + NADP+ <=> (R)-3-Hydroxy-3-methyl-2-oxopentanoate + NADPH + H+ (R05068, EC 1.1.1.86). Catalysed by ketol-acid reductoisomerase: BBCT_0063, BBCT_0064.
9. (R)-2,3-Dihydroxy-3-methylpentanoate => (S)-3-Methyl-2-oxopentanoic acid. (R)-2,3-Dihydroxy-3-methylpentanoate <=> (S)-3-Methyl-2-oxopentanoic acid + H2O (R05070, EC 4.2.1.9). Catalysed by dihydroxy-acid dehydratase: BBCT_0541.
10. (S)-3-Methyl-2-oxopentanoic acid <=> L-Isoleucine. L-Isoleucine + 2-Oxoglutarate <=> (S)-3-Methyl-2-oxopentanoic acid + L-Glutamate (R02199, EC 2.6.1.42). Catalysed by branched-chain amino acid aminotransferase: BBCT_0790.

## Citrate cycle, first carbon oxidation, oxaloacetate => 2-oxoglutarate (module M00010, complete in this genome)
1. Oxaloacetate + Acetyl-CoA => Citrate. Citrate + CoA <=> Acetyl-CoA + H2O + Oxaloacetate (R00351, EC 2.3.3.1). Catalysed by citrate synthase: BBCT_0441.
2. Citrate => Isocitrate. Citrate <=> cis-Aconitate + H2O (R01325, EC 4.2.1.3). Catalysed by aconitate hydratase: BBCT_1161. Then: Isocitrate <=> cis-Aconitate + H2O (R01900, EC 4.2.1.3). Catalysed by aconitate hydratase: BBCT_1161. Alternatively: Citrate <=> Isocitrate (R01324, EC 4.2.1.3). Catalysed by aconitate hydratase: BBCT_1161.
3. Isocitrate => 2-Oxoglutarate. Isocitrate + NADP+ <=> Oxalosuccinate + NADPH + H+ (R01899, EC 1.1.1.42). Catalysed by isocitrate dehydrogenase: BBCT_0884. Then: Oxalosuccinate <=> 2-Oxoglutarate + CO2 (R00268, EC 1.1.1.42). Catalysed by isocitrate dehydrogenase: BBCT_0884. Alternatively: Isocitrate + NADP+ <=> 2-Oxoglutarate + CO2 + NADPH + H+ (R00267, EC 1.1.1.42). Catalysed by isocitrate dehydrogenase: BBCT_0884.

## Ornithine biosynthesis, glutamate => ornithine (module M00028, complete in this genome)
1. L-Glutamate => N-Acetyl-L-glutamate. Acetyl-CoA + L-Glutamate <=> CoA + N-Acetyl-L-glutamate (R00259, EC 2.3.1.1). Catalysed by glutamate N-acetyltransferase / amino-acid N-acetyltransferase: BBCT_1037; N-acetylglutamate synthase: BBCT_1674.
2. N-Acetyl-L-glutamate => N-Acetyl-L-glutamate 5-phosphate. ATP + N-Acetyl-L-glutamate <=> ADP + N-Acetyl-L-glutamate 5-phosphate (R02649, EC 2.7.2.8). Catalysed by acetylglutamate kinase: BBCT_1036.
3. N-Acetyl-L-glutamate 5-phosphate => N-Acetyl-L-glutamate 5-semialdehyde. N-Acetyl-L-glutamate 5-semialdehyde + Orthophosphate + NADP+ <=> N-Acetyl-L-glutamate 5-phosphate + NADPH + H+ (R03443, EC 1.2.1.38). Catalysed by N-acetyl-gamma-glutamyl-phosphate reductase: BBCT_1038.
4. N-Acetyl-L-glutamate 5-semialdehyde => N-Acetylornithine. N-Acetylornithine + 2-Oxoglutarate <=> N-Acetyl-L-glutamate 5-semialdehyde + L-Glutamate (R02283, EC 2.6.1.11). Catalysed by acetylornithine/N-succinyldiaminopimelate aminotransferase: BBCT_1035.
5. N-Acetylornithine => L-Ornithine. N-Acetylornithine + L-Glutamate <=> L-Ornithine + N-Acetyl-L-glutamate (R02282, EC 2.3.1.35). Catalysed by glutamate N-acetyltransferase / amino-acid N-acetyltransferase: BBCT_1037.

## Leucine biosynthesis, 2-oxoisovalerate => 2-oxoisocaproate (module M00432, complete in this genome)
1. 3-Methyl-2-oxobutanoic acid + Acetyl-CoA => alpha-Isopropylmalate. alpha-Isopropylmalate + CoA <=> Acetyl-CoA + 3-Methyl-2-oxobutanoic acid + H2O (R01213, EC 2.3.3.13). Catalysed by 2-isopropylmalate synthase: BBCT_0139.
2. alpha-Isopropylmalate => (2R,3S)-3-Isopropylmalate. alpha-Isopropylmalate <=> 2-Isopropylmaleate + H2O (R03968, EC 4.2.1.33). Catalysed by 3-isopropylmalate/(R)-2-methylmalate dehydratase large subunit: BBCT_0161; 3-isopropylmalate/(R)-2-methylmalate dehydratase small subunit: BBCT_0162. Then: (2R,3S)-3-Isopropylmalate <=> 2-Isopropylmaleate + H2O (R04001, EC 4.2.1.33). Catalysed by 3-isopropylmalate/(R)-2-methylmalate dehydratase large subunit: BBCT_0161; 3-isopropylmalate/(R)-2-methylmalate dehydratase small subunit: BBCT_0162.
3. (2R,3S)-3-Isopropylmalate => 4-Methyl-2-oxopentanoate. (2R,3S)-3-Isopropylmalate + NAD+ <=> (2S)-2-Isopropyl-3-oxosuccinate + NADH + H+ (R04426, EC 1.1.1.85). Catalysed by 3-isopropylmalate dehydrogenase: BBCT_1370. Then: 4-Methyl-2-oxopentanoate + CO2 <=> (2S)-2-Isopropyl-3-oxosuccinate (R01652). Non-enzymatic.

## Isoleucine biosynthesis, pyruvate => 2-oxobutanoate (module M00535, partly present)
1. Pyruvate => (R)-2-Methylmalate. Reaction R07399.
2. (R)-2-Methylmalate => 2-Methylmaleate. (R)-2-Methylmalate <=> 2-Methylmaleate + H2O (R03896, EC 4.2.1.35). Catalysed by 3-isopropylmalate/(R)-2-methylmalate dehydratase large subunit: BBCT_0161; 3-isopropylmalate/(R)-2-methylmalate dehydratase small subunit: BBCT_0162.
3. 2-Methylmaleate => D-erythro-3-Methylmalate. 2-Methylmaleate + H2O <=> D-erythro-3-Methylmalate (R03898, EC 4.2.1.35). Catalysed by 3-isopropylmalate/(R)-2-methylmalate dehydratase large subunit: BBCT_0161; 3-isopropylmalate/(R)-2-methylmalate dehydratase small subunit: BBCT_0162.
4. D-erythro-3-Methylmalate => 2-Oxobutanoate. 2-Oxobutanoate + CO2 + NADH + H+ <=> D-erythro-3-Methylmalate + NAD+ (R00994, EC 1.1.1.85). Catalysed by 3-isopropylmalate dehydrogenase: BBCT_1370.

## Further reactions
L-Aspartate => 4-Phospho-L-aspartate. ATP + L-Aspartate <=> ADP + 4-Phospho-L-aspartate (R00480, EC 2.7.2.4). Catalysed by aspartate kinase: BBCT_0134.
4-Phospho-L-aspartate => L-Aspartate 4-semialdehyde. L-Aspartate 4-semialdehyde + Orthophosphate + NADP+ <=> 4-Phospho-L-aspartate + NADPH + H+ (R02291, EC 1.2.1.11). Catalysed by aspartate-semialdehyde dehydrogenase: BBCT_0136.
2-Oxoglutarate <=> L-Glutamate. L-Alanine + 2-Oxoglutarate <=> Pyruvate + L-Glutamate (R00258, EC 2.6.1.2). Catalysed by alanine-synthesizing transaminase: BBCT_0939, BBCT_1067.
Links 2-Oxoglutarate + L-Phenylalanine and L-Glutamate + Phenylpyruvate. L-Phenylalanine + 2-Oxoglutarate <=> Phenylpyruvate + L-Glutamate (R00694, EC 2.6.1.1). Catalysed by aspartate aminotransferase: BBCT_0228; aspartate aminotransferase: BBCT_0174.
Links 2-Oxoglutarate + L-Tyrosine and L-Glutamate + 3-(4-Hydroxyphenyl)pyruvate. L-Tyrosine + 2-Oxoglutarate <=> 3-(4-Hydroxyphenyl)pyruvate + L-Glutamate (R00734, EC 2.6.1.1). Catalysed by aspartate aminotransferase: BBCT_0228; aspartate aminotransferase: BBCT_0174.
2-Oxoglutarate => Succinyl-CoA. 2-Oxoglutarate + CoA + NAD+ <=> Succinyl-CoA + CO2 + NADH + H+ (R08549, EC 1.2.1.105). Catalysed by dihydrolipoyl dehydrogenase: BBCT_1055.
2-Oxoadipate => Glutaryl-CoA. 2-Oxoadipate + CoA + NAD+ <=> Glutaryl-CoA + CO2 + NADH + H+ (R01933, EC 1.2.1.-). Catalysed by dihydrolipoyl dehydrogenase: BBCT_1055.
Pyruvate => Acetyl-CoA. Pyruvate + CoA + NAD+ <=> Acetyl-CoA + CO2 + NADH + H+ (R00209, EC 1.2.1.104). Catalysed by dihydrolipoyl dehydrogenase: BBCT_1055.
3-Methyl-2-oxobutanoic acid => 2-Methylpropanoyl-CoA. 3-Methyl-2-oxobutanoic acid + CoA + NAD+ <=> 2-Methylpropanoyl-CoA + CO2 + NADH + H+ (R01210, EC 1.2.1.25). Catalysed by dihydrolipoyl dehydrogenase: BBCT_1055.
2-Oxobutanoate <=> (S)-2-Aminobutanoate. (S)-2-Aminobutanoate + 2-Oxoglutarate <=> 2-Oxobutanoate + L-Glutamate (R10991, EC 2.6.1.42). Catalysed by branched-chain amino acid aminotransferase: BBCT_0790.
(S)-3-Methyl-2-oxopentanoic acid => (S)-2-Methylbutanoyl-CoA. (S)-3-Methyl-2-oxopentanoic acid + CoA + NAD+ <=> (S)-2-Methylbutanoyl-CoA + CO2 + NADH + H+ (R03171, EC 1.2.1.25). Catalysed by dihydrolipoyl dehydrogenase: BBCT_1055.
Oxaloacetate <=> L-Aspartate. L-Aspartate + 2-Oxoglutarate <=> Oxaloacetate + L-Glutamate (R00355, EC 2.6.1.1). Catalysed by aspartate aminotransferase: BBCT_0228; aspartate aminotransferase: BBCT_0174.
alpha-Isopropylmalate => (2R,3S)-3-Isopropylmalate. (2R,3S)-3-Isopropylmalate <=> alpha-Isopropylmalate (R10170, EC 4.2.1.33). Catalysed by 3-isopropylmalate/(R)-2-methylmalate dehydratase large subunit: BBCT_0161; 3-isopropylmalate/(R)-2-methylmalate dehydratase small subunit: BBCT_0162.
(2R,3S)-3-Isopropylmalate => 4-Methyl-2-oxopentanoate. (2R,3S)-3-Isopropylmalate + NAD+ <=> 4-Methyl-2-oxopentanoate + CO2 + NADH + H+ (R10052, EC 1.1.1.85). Catalysed by 3-isopropylmalate dehydrogenase: BBCT_1370.
4-Methyl-2-oxopentanoate <=> L-Leucine. L-Leucine + 2-Oxoglutarate <=> 4-Methyl-2-oxopentanoate + L-Glutamate (R01090, EC 2.6.1.42). Catalysed by branched-chain amino acid aminotransferase: BBCT_0790.
4-Methyl-2-oxopentanoate => 3-Methylbutanoyl-CoA. 4-Methyl-2-oxopentanoate + CoA + NAD+ <=> 3-Methylbutanoyl-CoA + CO2 + NADH + H+ (R01651, EC 1.2.1.25). Catalysed by dihydrolipoyl dehydrogenase: BBCT_1055.
2-(2'-Methylthio)ethylmalic acid <=> 3-(2'-Methylthio)ethylmalic acid (R08620, EC 4.2.1.170). Catalysed by 3-isopropylmalate/(R)-2-methylmalate dehydratase large subunit: BBCT_0161.
Links 2-Oxo-5-methylthiopentanoic acid and Homomethionine. 2-Oxo-5-methylthiopentanoic acid + L-Amino acid <=> Homomethionine + 2-Oxo acid (R08622, EC 2.6.1.-). Catalysed by branched-chain amino acid aminotransferase: BBCT_0790.
2-(3'-Methylthio)propylmalic acid <=> 3-(3'-Methylthio)propylmalic acid (R08624, EC 4.2.1.170). Catalysed by 3-isopropylmalate/(R)-2-methylmalate dehydratase large subunit: BBCT_0161.
Links 2-Oxo-6-methylthiohexanoic acid and Dihomomethionine. 2-Oxo-6-methylthiohexanoic acid + L-Amino acid <=> Dihomomethionine + 2-Oxo acid (R08626, EC 2.6.1.-). Catalysed by branched-chain amino acid aminotransferase: BBCT_0790.
2-(4'-Methylthio)butylmalic acid <=> 3-(4'-Methylthio)butylmalic acid (R08628, EC 4.2.1.170). Catalysed by 3-isopropylmalate/(R)-2-methylmalate dehydratase large subunit: BBCT_0161.
2-(5'-Methylthio)pentylmalic acid <=> 3-(5'-Methylthio)pentylmalic acid (R08634, EC 4.2.1.170). Catalysed by 3-isopropylmalate/(R)-2-methylmalate dehydratase large subunit: BBCT_0161.
2-(6'-Methylthio)hexylmalic acid <=> 3-(6'-Methylthio)hexylmalic acid (R08641, EC 4.2.1.170). Catalysed by 3-isopropylmalate/(R)-2-methylmalate dehydratase large subunit: BBCT_0161.
2-(7'-Methylthio)heptylmalic acid <=> 3-(7'-Methylthio)heptylmalic acid (R08645, EC 4.2.1.170). Catalysed by 3-isopropylmalate/(R)-2-methylmalate dehydratase large subunit: BBCT_0161.

## Modules complete in this genome
Valine/isoleucine biosynthesis, pyruvate => valine / 2-oxobutanoate => isoleucine (M00019)
Ornithine biosynthesis, glutamate => ornithine (M00028)
Citrate cycle, first carbon oxidation, oxaloacetate => 2-oxoglutarate (M00010)
Leucine biosynthesis, 2-oxoisovalerate => 2-oxoisocaproate (M00432)
